(R)- and (S)-3-hydroxybutanoate biosynthesis (engineered) in an organism or community that the file does not name
Subsystem of GCA_000020225.1 (dienerlab/2026_strain_course), a genome-scale metabolic model of an organism or community that the file does not name. It holds 9 reactions and 1 gene.

1. (3R)-3-Hydroxyacyl-CoA:NADP+ oxidoreductase, EC 1.1.1.36
   NADP + (R)-3-Hydroxyacyl-CoA <=> H+ + NADPH + 3-Oxoacyl-CoA  (cytosol)
   Genes: CP001071_1_997

2. 3_Hydroxybutyryl_CoA_reductase, EC 1.1.1.36
   NAD + M_3_Hydroxybutyryl_CoA <=> 2 H+ + NADH + Acetoacetyl-CoA  (cytosol)
   Genes: CP001071_1_997

3. (R)-3-Hydroxybutanoyl-CoA:NADP+ oxidoreductase, EC 1.1.1.36
   H+ + NADPH + Acetoacetyl-CoA => NADP + (R)-3-Hydroxybutanoyl-CoA  (cytosol)
   Genes: CP001071_1_997

4. (S)-3-Hydroxybutanoyl-CoA:NADP+ oxidoreductase, EC 1.1.1.36
   2 H+ + NADPH + Acetoacetyl-CoA => NADP + 3-Hydroxybutanoyl-CoA  (cytosol)
   Genes: CP001071_1_997

5. (3R)-3-Hydroxyacyl-CoA:NADP+ oxidoreductase, EC 1.1.1.36
   H+ + NADPH + 3-Oxodecanoyl-CoA <=> NADP + (R)-Hydroxydecanoyl-CoA  (cytosol)
   Genes: CP001071_1_997

6. (R)-Hydroxyacyl-CoA:NADP oxidoreductase, EC 1.1.1.36
   H+ + NADPH + 3-Oxododecanoyl-CoA <=> NADP + (R)-3-Hydroxydodecanoyl-CoA  (cytosol)
   Genes: CP001071_1_997

7. (3R)-3-Hydroxyacyl-CoA:NADP+ oxidoreductase, EC 1.1.1.36
   H+ + NADPH + 3-Oxotetradecanoyl-CoA <=> NADP + (R)-3-hydroxytetradecanoyl-coa  (cytosol)
   Genes: CP001071_1_997

8. (3R)-3-Hydroxyacyl-CoA:NADP+ oxidoreductase, EC 1.1.1.36
   H+ + NADPH + 3-Oxohexanoyl-CoA <=> NADP + (R)-Hydroxyhexanoyl-CoA  (cytosol)
   Genes: CP001071_1_997

9. (3R)-3-Hydroxyacyl-CoA:NADP+ oxidoreductase, EC 1.1.1.36
   H+ + NADPH + 3-Oxooctanoyl-CoA <=> NADP + (R)-Hydroxyoctanoyl-CoA  (cytosol)
   Genes: CP001071_1_997